AGORA2 Escherichia coli DEC10A: Purine synthesis
Organism: Escherichia coli DEC10A
13 reactions and 14 genes.

1. adenylsuccinate lyase, EC 4.3.2.2
   N6-(1,2-Dicarboxyethyl)-AMP <-> AMP + Fumarate  (cytosol)
   Genes: (WP_000423729.1 or BD17_RS08615) or (BD17_RS08615 or WP_000423729.1)

2. adenylosuccinate lyase, EC 4.3.2.2
   (S)-2-[5-Amino-1-(5-phospho-D-ribosyl)imidazole-4-carboxamido]succinate <-> 5-Amino-1-(5-Phospho-D-ribosyl)imidazole-4-carboxamide + Fumarate  (cytosol)
   Genes: (BD17_RS08615 or WP_000423729.1) or (BD17_RS08615 or WP_000423729.1)

3. Phosphoribosylaminoimidazolecarboxamide Formyltransferase, EC 2.1.2.3
   10-Formyltetrahydrofolate + 5-Amino-1-(5-Phospho-D-ribosyl)imidazole-4-carboxamide <-> 5-Formamido-1-(5-phospho-D-ribosyl)imidazole-4-carboxamide + 5,6,7,8-Tetrahydrofolate  (cytosol)
   Genes: 868180.3.5564_12.peg

4. IMP Cyclohydrolase, EC 2.1.2.3, 3.5.4.10
   H2O + IMP <-> 5-Formamido-1-(5-phospho-D-ribosyl)imidazole-4-carboxamide  (cytosol)
   Genes: 868180.3.5564_12.peg

5. Glutamine Phosphoribosyldiphosphate Amidotransferase, EC 2.4.2.14
   L-glutamine + H2O + 5-Phospho-alpha-D-ribose 1-diphosphate -> L-glutamate + Diphosphate + 5-Phospho-beta-D-ribosylamine  (cytosol)
   Genes: 868180.3.3183.peg

6. phosphoribosylglycinamide synthetase, EC 6.3.4.13
   ATP + Glycine + 5-Phospho-beta-D-ribosylamine -> ADP + N1-(5-Phospho-D-ribosyl)glycinamide + H+ + phosphate  (cytosol)
   Genes: 868180.3.5565.peg

7. phosphoribosylglycinamide formyltransferase, irreversible, EC 2.1.2.2
   10-Formyltetrahydrofolate + N1-(5-Phospho-D-ribosyl)glycinamide -> N2-Formyl-N1-(5-phospho-D-ribosyl)glycinamide + H+ + 5,6,7,8-Tetrahydrofolate  (cytosol)
   Genes: 868180.3.2524_4.peg or 868180.3.3382_3.peg

8. Phosphoribosylformylglycinamidine Synthase, EC 6.3.5.3
   ATP + N2-Formyl-N1-(5-phospho-D-ribosyl)glycinamide + L-glutamine + H2O -> ADP + 2-(Formamido)-N1-(5-phospho-D-ribosyl)acetamidine + L-glutamate + H+ + phosphate  (cytosol)
   Genes: 868180.3.3447_5_6.peg or 868180.3.3447_5_6.peg or 868180.3.3448_5_6.peg or 868180.3.3448_5_6.peg

9. phosphoribosylaminoimidazole synthase, EC 6.3.3.1
   ATP + 2-(Formamido)-N1-(5-phospho-D-ribosyl)acetamidine -> ADP + 5-amino-1-(5-phospho-D-ribosyl)imidazole + 2 H+ + phosphate  (cytosol)
   Genes: 868180.3.3381_8.peg

10. Phosphoribosylaminoimidazole carboxylase, EC 4.1.1.21
   5-amino-1-(5-phospho-D-ribosyl)imidazole + ATP + Bicarbonate -> 5-amino-1-(5-phospho-D-ribosyl)imidazole-4-carboxylate + ADP + H+ + phosphate  (cytosol)
   Genes: 868180.3.638_9.peg

11. phosphoribosylaminoimidazolesuccinocarboxamide synthase, EC 6.3.2.6
   5-amino-1-(5-phospho-D-ribosyl)imidazole-4-carboxylate + L-aspartate + ATP -> (S)-2-[5-Amino-1-(5-phospho-D-ribosyl)imidazole-4-carboxamido]succinate + ADP + H+ + phosphate  (cytosol)
   Genes: 868180.3.3354_10.peg

12. GAR transformylase-T, EC 2.1.2.-
   ATP + Formate + N1-(5-Phospho-D-ribosyl)glycinamide -> ADP + N2-Formyl-N1-(5-phospho-D-ribosyl)glycinamide + H+ + phosphate  (cytosol)
   Genes: BD17_RS12615

13. Insosine Kinase, EC 2.7.1.73
   ATP + Inosine -> ADP + H+ + IMP  (cytosol)
   Genes: BD17_RS03015

Genes: WP_000423729.1, BD17_RS08615, 868180.3.5564_12.peg, 868180.3.638_9.peg, 868180.3.2524_4.peg, 868180.3.3382_3.peg, BD17_RS12615, 868180.3.3183.peg, BD17_RS03015, 868180.3.5565.peg, 868180.3.3381_8.peg, 868180.3.3354_10.peg, 868180.3.3447_5_6.peg, 868180.3.3448_5_6.peg